# Cardiolipin Biosynthesis CL(i-15:0/20:0/21:0/22:0) (PW248110)

Organism: Homo sapiens
Category: Metabolic

## Description
Cardiolipin (CL) is an important component of the inner mitochondrial membrane where it constitutes about 20% of the total lipid composition. It is essential for the optimal function of numerous enzymes that are involved in mitochondrial energy metabolism (Wikipedia). Cardiolipin biosynthesis occurs mainly in the mitochondria, but there also exists an alternative synthesis route for CDP-diacylglycerol that takes place in the endoplasmic reticulum. This second route may supplement this pathway. All membrane-localized enzymes are coloured dark green in the image. First, dihydroxyacetone phosphate (or glycerone phosphate) from glycolysis is used by the cytosolic enzyme glycerol-3-phosphate dehydrogenase [NAD(+)] to synthesize sn-glycerol 3-phosphate. Second, the mitochondrial outer membrane enzyme glycerol-3-phosphate acyltransferase esterifies an acyl-group to the sn-1 position of sn-glycerol 3-phosphate to form 1-acyl-sn-glycerol 3-phosphate (lysophosphatidic acid or LPA). Third, the enzyme 1-acyl-sn-glycerol-3-phosphate acyltransferase converts LPA into phosphatidic acid (PA or 1,2-diacyl-sn-glycerol 3-phosphate) by esterifying an acyl-group to the sn-2 position of the glycerol backbone. PA is then transferred to the inner mitochondrial membrane to continue cardiolipin synthesis. Fourth, magnesium-dependent phosphatidate cytidylyltransferase catalyzes the conversion of PA into CDP-diacylglycerol. Fifth, CDP-diacylglycerol--glycerol-3-phosphate 3-phosphatidyltransferase synthesizes phosphatidylglycerophosphate (PGP). Sixth, phosphatidylglycerophosphatase and protein-tyrosine phosphatase dephosphorylates PGP to form phosphatidylglycerol (PG). Last, cardiolipin synthase catalyzes the synthesis of cardiolipin by transferring a phosphatidyl group from a second CDP-diacylglycerol to PG. It requires a divalent metal cation cofactor.

## Reactions among these elements
1. Dihydroxyacetone phosphate + NADH => Glycerol 3-phosphate + NAD; enzyme: Glycerol-3-phosphate dehydrogenase [NAD(+)], cytoplasmic (GPD1)
2. Isopentadecanoyl-CoA + Glycerol 3-phosphate => Coenzyme A + LysoPA(i-15:0/0:0); enzyme: Glycerol-3-phosphate acyltransferase

## Proteins
Glycerol-3-phosphate dehydrogenase [NAD(+)], cytoplasmic (GPD1, P21695); 1-Acyl-sn-glycerol-3-phosphate acyltransferase epsilon (AGPAT5, Q9NUQ2); Phosphatidate cytidylyltransferase 2 (CDS2, O95674); CDP-diacylglycerol--glycerol-3-phosphate 3-phosphatidyltransferase, mitochondrial (PGS1, Q32NB8); Phosphatidylglycerophosphatase and protein-tyrosine phosphatase 1 (PTPMT1, Q8WUK0); Cardiolipin synthase (CRLS1, Q9UJA2); Glycerol-3-phosphate acyltransferase

## Genes in the diagram
GPAM

## Metabolites
Coenzyme A; Cytidine monophosphate; Cytidine triphosphate; Dihydroxyacetone phosphate; Eicosanoyl-CoA; Glycerol 3-phosphate; Hydrogen Ion; Isopentadecanoyl-CoA; LysoPA(i-15:0/0:0); NAD; NADH; PA(i-15:0/20:0); PG(16:0/16:0); Phosphate; Pyrophosphate; Water

## References
PMID 16678169, PMID 21173190, PMID 22409430, PMID 18238778, PMID 16460752